One subsystem of Skeletal Muscle ['T1(81446)'] (ACabbia/tissueModels-distance), a genome-scale metabolic model of an organism or community that the file does not name: 65 reactions and 30 genes.
The model file names no subsystems; reactions are grouped by the subsystem or pathway that their identifiers have in BiGG, VMH, KEGG or MetaCyc, so a group may be only a fragment of its pathway.

1. Adenosine monophosphate deaminase, EC 3.5.4.17, 3.5.4.6
   AMP(2-) + H2O + H+ → IMP(2-) + ammonium  (cytoplasm)
   Genes: HGNC:468 or HGNC:469 or HGNC:470

2. ATP diphosphohydrolase, EC 3.6.1.5
   ATP(4-) + 2 H2O → AMP(2-) + 2 H+ + 2 phosphate  (extracellular space)
   Genes: HGNC:3363 or HGNC:3364 or HGNC:3365 or HGNC:3367 or HGNC:3368

3. ATP diphosphohydrolase, EC 3.1.3, 3.1.3.2, 3.6.1.15
   ADP(3-) + H2O → AMP(2-) + H+ + phosphate  (extracellular space)
   Genes: HGNC:24860 or HGNC:3363 or HGNC:3364 or HGNC:3365 or HGNC:3367 or HGNC:3368

4. cytidine kinase (ATP), mitochondrial, EC 2.7.1.213, 2.7.1.48
   ATP(4-) + cytidine → ADP(3-) + CMP(2-) + H+  (mitochondrion)

5. adentylate kinase (GTP), EC 2.7.4.10, 2.7.4.4
   AMP(2-) + GTP(4-) ⇌ ADP(3-) + GDP(3-)  (mitochondrion)
   Genes: HGNC:17376

6. cytidylate kinase (CMP),mitochondrial, EC 2.7.4.14, 2.7.4.25
   ATP(4-) + CMP(2-) ⇌ ADP(3-) + CDP(3-)  (mitochondrion)
   Genes: HGNC:27015

7. guanylate kinase (GMP:ATP), mitochondrial, EC 2.7.4.8
   ATP(4-) + GMP(2-) ⇌ ADP(3-) + GDP(3-)  (mitochondrion)
   Genes: HGNC:4693

8. nucleoside-diphosphate kinase (ATP:dIDP), mitochondrial, EC 2.7.4.6
   ATP(4-) + 2'-deoxyinosine-5'-diphosphate ⇌ ADP(3-) + dITP(4-)  (mitochondrion)
   Genes: HGNC:7852

9. nucleoside-diphosphate kinase (ATP:GDP), mitochondrial, EC 2.7.4.6
   ATP(4-) + GDP(3-) ⇌ ADP(3-) + GTP(4-)  (mitochondrion)
   Genes: HGNC:20567 or HGNC:7852

10. nucleoside-diphosphate kinase (ATP:UDP), mitochondrial, EC 2.7.4.6
   ATP(4-) + UDP(3-) ⇌ ADP(3-) + UTP(4-)  (mitochondrion)
   Genes: HGNC:7852

11. nucleoside-diphosphate kinase (ATP:CDP), mitochondrial, EC 2.7.4.6
   ATP(4-) + CDP(3-) ⇌ ADP(3-) + CTP(4-)  (mitochondrion)
   Genes: HGNC:20567 or HGNC:7852

12. nucleoside-diphosphate kinase (ATP:dUDP), mitochondrial, EC 2.7.4.6
   ATP(4-) + dUDP(3-) ⇌ ADP(3-) + dUTP  (mitochondrion)
   Genes: HGNC:20567 or HGNC:7852

13. nucleoside-diphosphate kinase (ATP:IDP), mitochondrial, EC 2.7.4.6
   ATP(4-) + IDP(3-) ⇌ ADP(3-) + ITP(3-)  (mitochondrion)
   Genes: HGNC:7852

14. uridylate kinase (dUMP), mitochondrial, EC 2.7.4.13, 2.7.4.4, 2.7.4.9
   ATP(4-) + dUMP(2-) ⇌ ADP(3-) + dUDP(3-)  (mitochondrion)
   Genes: HGNC:3061

15. cytidylate kinase (CMP,dGTP)
   CMP(2-) + dGTP ⇌ CDP(3-) + dGDP(2-)  (cytoplasm)
   Genes: HGNC:18170

16. cytidylate kinase (CMP)(GTP)
   CMP(2-) + GTP(4-) ⇌ CDP(3-) + GDP(3-)  (cytoplasm)
   Genes: HGNC:365 or HGNC:365 or HGNC:18170 or HGNC:27015

17. cytidylate kinase (CMP,UTP)
   CMP(2-) + UTP(4-) ⇌ CDP(3-) + UDP(3-)  (cytoplasm)
   Genes: HGNC:18170

18. cytidylate kinase (CMP,dATP)
   CMP(2-) + dATP(4-) ⇌ CDP(3-) + dADP(3-)  (cytoplasm)
   Genes: HGNC:18170

19. cytidylate kinase (CMP,dCTP)
   CMP(2-) + dCTP ⇌ CDP(3-) + dCDP(3-)  (cytoplasm)
   Genes: HGNC:18170

20. UMP kinase (CTP)
   CTP(4-) + UMP(2-) ⇌ CDP(3-) + UDP(3-)  (cytoplasm)
   Genes: HGNC:18170

21. cytidylate kinase (dCMP,UTP)
   dCMP(2-) + UTP(4-) ⇌ dCDP(3-) + UDP(3-)  (cytoplasm)
   Genes: HGNC:18170

22. cytidylate kinase (dCMP,dGTP)
   dCMP(2-) + dGTP ⇌ dCDP(3-) + dGDP(2-)  (cytoplasm)
   Genes: HGNC:18170

23. cytidylate kinase (dCMP,dCTP)
   dCMP(2-) + dCTP ⇌ 2 dCDP(3-)  (cytoplasm)
   Genes: HGNC:18170

24. cytidylate kinase (dCMP,dATP)
   dATP(4-) + dCMP(2-) ⇌ dADP(3-) + dCDP(3-)  (cytoplasm)
   Genes: HGNC:18170

25. UMP kinase (dATP)
   dATP(4-) + UMP(2-) ⇌ dADP(3-) + UDP(3-)  (cytoplasm)
   Genes: HGNC:18170

26. UMP kinase (UTP)
   UMP(2-) + UTP(4-) ⇌ 2 UDP(3-)  (cytoplasm)
   Genes: HGNC:18170

27. UMP kinase (GTP)
   GTP(4-) + UMP(2-) ⇌ GDP(3-) + UDP(3-)  (cytoplasm)
   Genes: HGNC:18170

28. cytidylate kinase (dCMP)(GTP)
   dCMP(2-) + GTP(4-) ⇌ dCDP(3-) + GDP(3-)  (cytoplasm)
   Genes: HGNC:365 or HGNC:365 or HGNC:18170 or HGNC:27015

29. nucleoside-diphosphatase (dCDP), EC 3.6.1.12, 3.6.1.6
   dCDP(3-) + H2O → dCMP(2-) + H+ + phosphate  (cytoplasm)
   Genes: HGNC:28777

30. UMP kinase (dCTP)
   dCTP + UMP(2-) ⇌ dCDP(3-) + UDP(3-)  (cytoplasm)
   Genes: HGNC:18170

31. UMP kinase (dGTP)
   dGTP + UMP(2-) ⇌ dGDP(2-) + UDP(3-)  (cytoplasm)
   Genes: HGNC:18170

32. cytidylate kinase (CMP,dGTP),nuclear
   CMP(2-) + dGTP ⇌ CDP(3-) + dGDP(2-)  (nucleus)
   Genes: HGNC:18170

33. cytidylate kinase (dCMP,CTP),nuclear
   CTP(4-) + dCMP(2-) ⇌ CDP(3-) + dCDP(3-)  (nucleus)
   Genes: HGNC:18170

34. cytidylate kinase (CMP),nuclear
   CMP(2-) + GTP(4-) ⇌ CDP(3-) + GDP(3-)  (nucleus)
   Genes: HGNC:18170

35. cytidylate kinase (CMP,CTP),nuclear
   CMP(2-) + CTP(4-) ⇌ 2 CDP(3-)  (nucleus)
   Genes: HGNC:18170

36. cytidylate kinase (CMP,UTP),nuclear
   CMP(2-) + UTP(4-) ⇌ CDP(3-) + UDP(3-)  (nucleus)
   Genes: HGNC:18170

37. cytidylate kinase (CMP,dATP),nuclear
   CMP(2-) + dATP(4-) ⇌ CDP(3-) + dADP(3-)  (nucleus)
   Genes: HGNC:18170

38. cytidylate kinase (CMP,dCTP),nuclear
   CMP(2-) + dCTP ⇌ CDP(3-) + dCDP(3-)  (nucleus)
   Genes: HGNC:18170

39. UMP kinase (CTP),nuclear
   CTP(4-) + UMP(2-) ⇌ CDP(3-) + UDP(3-)  (nucleus)
   Genes: HGNC:18170

40. cytidylate kinase (dCMP,CTP),nuclear
   dCMP(2-) + UTP(4-) ⇌ dCDP(3-) + UDP(3-)  (nucleus)
   Genes: HGNC:18170

41. cytidylate kinase (dCMP,dGTP),nuclear
   dCMP(2-) + dGTP ⇌ dCDP(3-) + dGDP(2-)  (nucleus)
   Genes: HGNC:18170

42. cytidylate kinase (dCMP,dCTP),nuclear
   dCMP(2-) + dCTP ⇌ 2 dCDP(3-)  (nucleus)
   Genes: HGNC:18170

43. cytidylate kinase (dCMP,dATP),nuclear
   dATP(4-) + dCMP(2-) ⇌ dADP(3-) + dCDP(3-)  (nucleus)
   Genes: HGNC:18170

44. UMP kinase (dATP),nuclear
   dATP(4-) + UMP(2-) ⇌ dADP(3-) + UDP(3-)  (nucleus)
   Genes: HGNC:18170

45. Deoxycytidine kinase, nuclear (UTP), EC 2.7.1.74
   2'-deoxycytidine + UTP(4-) ⇌ dCMP(2-) + H+ + UDP(3-)  (nucleus)
   Genes: HGNC:2704

46. cytidylate kinase (dCMP),nuclear, EC 2.7.4.13, 2.7.4.14, 2.7.4.25
   ATP(4-) + dCMP(2-) ⇌ ADP(3-) + dCDP(3-)  (nucleus)
   Genes: HGNC:18170

47. Deoxycytidine kinase, nuclear (ATP), EC 2.7.1.145, 2.7.1.213, 2.7.1.74
   ATP(4-) + 2'-deoxycytidine ⇌ ADP(3-) + dCMP(2-) + H+  (nucleus)
   Genes: HGNC:2704

48. UMP kinase, nuclear, EC 2.7.4.14, 2.7.4.22, 2.7.4.4
   ATP(4-) + UMP(2-) ⇌ ADP(3-) + UDP(3-)  (nucleus)
   Genes: HGNC:18170

49. UMP kinase (UTP),nuclear
   UMP(2-) + UTP(4-) ⇌ 2 UDP(3-)  (nucleus)
   Genes: HGNC:18170

50. UMP kinase (GTP),nuclear
   GTP(4-) + UMP(2-) ⇌ GDP(3-) + UDP(3-)  (nucleus)
   Genes: HGNC:18170

51. cytidylate kinase (dCMP,GTP),nuclear
   dCMP(2-) + GTP(4-) ⇌ dCDP(3-) + GDP(3-)  (nucleus)
   Genes: HGNC:18170

52. UMP kinase (dCTP),nuclear
   dCTP + UMP(2-) ⇌ dCDP(3-) + UDP(3-)  (nucleus)
   Genes: HGNC:18170

53. UMP kinase (dGTP),nuclear
   dGTP + UMP(2-) ⇌ dGDP(2-) + UDP(3-)  (nucleus)
   Genes: HGNC:18170

54. deoxycytidine deaminase, nuclear, EC 3.5.4.5
   2'-deoxycytidine + H2O + H+ → 2'-deoxyuridine + ammonium  (nucleus)
   Genes: HGNC:13203

55. deoxyguanosine kinase, EC 2.7.1.113, 2.7.1.145, 2.7.1.74
   ATP(4-) + 2'-deoxyguanosine → ADP(3-) + dGMP(2-) + H+  (mitochondrion)
   Genes: HGNC:2858

56. nucleoside-diphosphatase (UDP), endoplasmic reticulum, EC 3.1.3.2, 3.6.1.5, 3.6.1.6
   H2O + UDP(3-) → H+ + phosphate + UMP(2-)  (endoplasmic reticulum)
   Genes: HGNC:14573 or HGNC:19721 or HGNC:3367

57. nucleoside-diphosphatase (UDP), Golgi apparatus, EC 3.1.3.2, 3.6.1.5, 3.6.1.6
   H2O + UDP(3-) → H+ + phosphate + UMP(2-)  (Golgi apparatus)
   Genes: HGNC:14573

58. nucleoside-diphosphate kinase (ATP:dIDP), EC 2.7.4.6
   ATP(4-) + 2'-deoxyinosine-5'-diphosphate ⇌ ADP(3-) + dITP(4-)  (cytoplasm)
   Genes: HGNC:20461 or HGNC:20567 or (HGNC:7849 and HGNC:7850) or HGNC:7851

59. nucleoside-diphosphate kinase (ATP:dTDP), mitochondrial, EC 2.7.4.6
   ATP(4-) + dTDP(3-) → ADP(3-) + dTTP(4-)  (mitochondrion)
   Genes: HGNC:7852

60. nucleoside-diphosphate kinase (ATP:dGDP), mitochondrial, EC 2.7.4.6
   ATP(4-) + dGDP(2-) → ADP(3-) + dGTP  (mitochondrion)
   Genes: HGNC:20567 or HGNC:7852

61. nucleoside-diphosphate kinase (ATP:dCDP), mitochondrial, EC 2.7.4.6
   ATP(4-) + dCDP(3-) → ADP(3-) + dCTP  (mitochondrion)
   Genes: HGNC:7852

62. nucleoside-diphosphate kinase (ATP:dADP), mitochondrial, EC 2.7.4.6
   ATP(4-) + dADP(3-) → ADP(3-) + dATP(4-)  (mitochondrion)
   Genes: HGNC:20567 or HGNC:7852

63. 5-nucleotidase (dUMP),mitochondrial, EC 3.1.3.5, 3.1.3.89
   dUMP(2-) + H2O → 2'-deoxyuridine + phosphate  (mitochondrion)
   Genes: HGNC:15769

64. 5-nucleotidase (dTMP), mitochondrial, EC 3.1.3.35, 3.1.3.5, 3.1.3.89
   dTMP(2-) + H2O → phosphate + thymidine  (mitochondrion)
   Genes: HGNC:15769

65. sulfate adenylyltransferase, EC 2.7.7.4
   ATP(4-) + H+ + sulfate → 5'-adenylyl sulfate(2-) + diphosphate(3-)  (cytoplasm)
   Genes: HGNC:8603 or HGNC:8604

Subsystem: Nucleotides